One subsystem of AGORA2 Brevibacillus agri 5 2, a genome-scale metabolic model of Brevibacillus agri 5 2, version 2.01: 10 reactions and 16 genes.

1. 5aizc decarboxylase, EC 4.1.1.21
   5-amino-1-(5-phospho-D-ribosyl)imidazole-4-carboxylate + proton => 5-amino-1-(5-phospho-D-ribosyl)imidazole + Carbon dioxide  (cytosol)
   Genes: (g.240096.CDS.4946 and g.240096.CDS.5083) or g.240096.CDS.4946 or g.240096.CDS.5083
   MetaNetX MNXR81638

2. adenosine hydrolase, EC 3.2.2.8
   Adenosine + Water => Adenine + D-ribose  (cytosol)
   Genes: (g.240096.CDS.4174 or g.240096.CDS.299 or g.240096.CDS.437) or g.240096.CDS.2270
   MetaNetX MNXR68287

3. Purine-Nucleoside Phosphorylase (Deoxyadenosine), EC 2.4.2.1
   2-deoxyadenosine + hydrogenphosphate <=> 2-Deoxy-D-ribose 1-phosphate + Adenine  (cytosol)
   Genes: g.240096.CDS.678 or g.240096.CDS.2076 or g.240096.CDS.4845 or g.240096.CDS.3605
   Rhea 27745; KEGG R02557; MetaNetX MNXR103344

4. Purine-Nucleoside Phosphorylase (Deoxyguanosine), EC 2.4.2.1, 2.4.2.4
   Deoxyguanosine + hydrogenphosphate <=> 2-Deoxy-D-ribose 1-phosphate + Guanine  (cytosol)
   Genes: g.240096.CDS.3605 or g.240096.CDS.4845 or g.240096.CDS.678 or g.240096.CDS.2076
   Rhea 27741; KEGG R01969; MetaNetX MNXR103346

5. Purine-Nucleoside Phosphorylase (Deoxyinosine), EC 2.4.2.1, 2.4.2.4
   Deoxyinosine + hydrogenphosphate <=> 2-Deoxy-D-ribose 1-phosphate + Hypoxanthine  (cytosol)
   Genes: g.240096.CDS.4845 or g.240096.CDS.2076 or g.240096.CDS.678 or g.240096.CDS.3605
   Rhea 27753; KEGG R02748; MetaNetX MNXR103348

6. Purine-Nucleoside Phosphorylase (Inosine), EC 2.4.2.1, 2.4.2.15
   Inosine + hydrogenphosphate <=> Hypoxanthine + alpha-D-Ribose 1-phosphate  (cytosol)
   Genes: g.240096.CDS.3605 or g.240096.CDS.4845 or g.240096.CDS.2076 or g.240096.CDS.678
   Rhea 27649; KEGG R01863; MetaNetX MNXR103347

7. Purine-Nucleoside Phosphorylase (Guanosine), EC 2.4.2.1, 2.4.2.15
   Guanosine + hydrogenphosphate <=> Guanine + alpha-D-Ribose 1-phosphate  (cytosol)
   Genes: g.240096.CDS.3605 or g.240096.CDS.4845 or g.240096.CDS.2076 or g.240096.CDS.678
   Rhea 13236; KEGG R02147; MetaNetX MNXR103345

8. Guanine Deaminase, EC 3.5.4.3
   Guanine + Water + proton => Ammonium + Xanthine  (cytosol)
   Genes: g.240096.CDS.5365
   Rhea 14668; KEGG R01676; MetaNetX MNXR100464

9. xanthine phosphoribosyltransferase, EC 2.4.2.22, 2.4.2.8
   5-Phospho-alpha-D-ribose 1-diphosphate + Xanthine => Diphosphate + Xanthosine 5-phosphate  (cytosol)
   Genes: g.240096.CDS.5447 or g.240096.CDS.1041
   KEGG R02142; MetaNetX MNXR105243

10. 5-Nucleotidase (IMP), EC 3.1.3.5, 3.1.3.99
   Water + IMP => Inosine + hydrogenphosphate  (cytosol)
   Genes: g.240096.CDS.4310 or g.240096.CDS.37 or g.240096.CDS.3851
   Rhea 27721; KEGG R01126; MetaNetX MNXR102030

Subsystem: Purine catabolism